Biotin metabolism in Collinsella stercoris
Subsystem of 147206.0 (lanl/friendlyNets), a genome-scale metabolic model of Collinsella stercoris. It holds 5 reactions and 1 gene.
The model file names no subsystems; reactions are grouped by the subsystem or pathway that their identifiers have in BiGG, VMH, KEGG or MetaCyc, so a group may be only a fragment of its pathway.

1. Biotin:CoA ligase (AMP-forming) (rxn00792_c0), EC 6.2.1.11, 6.3.4.10, 6.3.4.11
   BIOT + ATP -> PPi + Biotinyl-5-AMP  (cytosol)
   Genes: NQ498_RS00445

2. Biotinyl-5'-AMP:apo-[carboxylase] ligase (AMP-forming) (rxn06864_c0), EC 6.3.4.10, 6.3.4.11, 6.3.4.15
   Biotinyl-5-AMP + Apo-[carboxylase] <-> Holo-[carboxylase] + AMP + H+  (cytosol)
   Genes: NQ498_RS00445

3. pimelyl-[acyl-carrier protein] methyl ester hydrolase (rxn16573_c0), EC 3.1.1.85
   O-[S-(6-methoxycarbonylhexanoyl)pantetheine-4'-phosphoryl]-L-serine(1-) residue + H2O -> 7-Hydroxy-7-oxoheptanoyl-[acyl-carrier protein] + Methanol  (cytosol)

4. RXN-11484 (rxn21864_c0), EC 2.3.1.47
   L-Alanine + H+ + 7-Hydroxy-7-oxoheptanoyl-[acyl-carrier protein] -> CO2 + 8-Amino-7-oxononanoate + ACP  (cytosol)

5. S-Adenosyl-L-methionine:8-amino-7-oxononanoate aminotransferase (rxn02312_c0), EC 2.6.1.62
   8-Amino-7-oxononanoate + S-Adenosyl-L-methionine -> 7-8-Diaminononanoate + S-Adenosyl-4-methylthio-2-oxobutanoate  (cytosol)